A KEGG organism pathway
Organism: Sphingomonas sp. LM7 (Prokaryotes > Bacteria > Alphaproteobacteria > Sphingomonas)
Genes are placed on KEGG's reference pathway by orthology. The organism may not use every step.

## Reactions
* Daidzin => Daidzein. Daidzin + H2O <=> Daidzein + beta-D-Glucose (R13051, EC 3.2.1.21). Catalysed by beta-glucosidase: BXU08_08455, BXU08_08550, BXU08_08570, BXU08_15360.
* Genistin => Genistein. Genistin + H2O <=> Genistein + beta-D-Glucose (R13052, EC 3.2.1.21). Catalysed by beta-glucosidase: BXU08_08455, BXU08_08550, BXU08_08570, BXU08_15360.
* Isoquercitrin => Quercetin. Isoquercitrin + H2O <=> Quercetin + beta-D-Glucose (R13065, EC 3.2.1.21). Catalysed by beta-glucosidase: BXU08_08455, BXU08_08550, BXU08_08570, BXU08_15360.
* Naringenin 7-O-beta-D-glucoside => Naringenin. Naringenin 7-O-beta-D-glucoside + H2O <=> Naringenin + beta-D-Glucose (R13081, EC 3.2.1.21). Catalysed by beta-glucosidase: BXU08_08455, BXU08_08550, BXU08_08570, BXU08_15360.

The pathway described above: Degradation of flavonoids - Sphingomonas sp. LM7
KEGG pathway splm00946
Class: Metabolism > Biosynthesis of other secondary metabolites

Flavonoids are polyphenolic compounds with the C6-C3-C6 skeleton structure. Natural flavonoids, including their O-glycoside and C-glycoside forms, are synthesized as plant secondary metabolites and thus ubiquitously found in foods of plant origin. Because of the potential health benefits of dietary flavonoids, there has been much interest in characterizing the involvement of gut microbiome and identifying key metabolites and their interactions. For example, equol metabolized from soy products is known to have estrogenic activity.
